KBase model GCF_000259255.1: Histidine metabolism
Organism: Helicobacter cetorum MIT 00-7128
4 reactions.
The model file names no subsystems; reactions are grouped by the subsystem or pathway that their identifiers have in BiGG, VMH, KEGG or MetaCyc, so a group may be only a fragment of its pathway.

- CO2 + NH3 + L-Glutamate -> H2O + 2 H+ + N-Carbamyl-L-glutamate in the cytosol. N-carbamyl-L-glutamate amidohydrolase (EC 3.5.1.87), no gene assigned.
- H+ + N-Carbamyl-L-glutamate -> H2O + Hydantoin-propionate in the cytosol. rxn03329, no gene assigned.
- H+ + 4-Imidazolone-5-propanoate -> H2O + Urocanate in the cytosol. 4,5-Dihydro-4-oxo-5-imidazolepropanoate hydro-lyase (EC 4.2.1.49), no gene assigned.
- NH3 + Urocanate -> L-Histidine in the cytosol. L-histidine ammonia-lyase (urocanate-forming) (EC 4.3.1.3), no gene assigned.